# De Novo Triacylglycerol Biosynthesis TG(16:0/22:1(13Z)/20:3(5Z,8Z,11Z)) (SMP0017910, PW018785)

Organism: Homo sapiens
Category: Metabolic

## Reactions and transport
1. NADH + Dihydroxyacetone phosphate + Hydrogen Ion => NAD + Glycerol 3-phosphate; catalyst: Glycerol-3-phosphate dehydrogenase [NAD(+)], cytoplasmic (GPD1)
2. Palmityl-CoA + Glycerol 3-phosphate => Coenzyme A + LPA(16:0/0:0); catalyst: Glycerol-3-phosphate acyltransferase 1, mitochondrial (GPAM)
3. LPA(16:0/0:0) + Erucoyl-CoA => Coenzyme A + PA(16:0/22:1(13Z)); catalyst: 1-acyl-sn-glycerol-3-phosphate acyltransferase alpha (AGPAT1)
4. Water + PA(16:0/22:1(13Z)) => DG(16:0/22:1(13Z)/0:0) + Phosphate; catalyst: Phosphatidate phosphatase LPIN1 (LPIN1)
5. DG(16:0/22:1(13Z)/0:0) + Meadoyl-CoA => Coenzyme A + TG(16:0/22:1(13Z)/20:3(5Z,8Z,11Z)); catalyst: Diacylglycerol O-acyltransferase 1 (DGAT1)

## Linked pathways
Glycolysis via Dihydroxyacetone phosphate

## Proteins
Glycerol-3-phosphate acyltransferase 1, mitochondrial (GPAM, Q9HCL2); Glycerol-3-phosphate dehydrogenase [NAD(+)], cytoplasmic (GPD1, P21695); 1-acyl-sn-glycerol-3-phosphate acyltransferase alpha (AGPAT1, Q99943); Diacylglycerol O-acyltransferase 1 (DGAT1, O75907); Phosphatidate phosphatase LPIN1 (LPIN1, Q14693)

## Metabolites
Coenzyme A; DG(16:0/22:1(13Z)/0:0); Dihydroxyacetone phosphate; Erucoyl-CoA; Glycerol 3-phosphate; Hydrogen Ion; LPA(16:0/0:0); Meadoyl-CoA; NAD; NADH; PA(16:0/22:1(13Z)); Palmityl-CoA; Phosphate; TG(16:0/22:1(13Z)/20:3(5Z,8Z,11Z)); Water

## Summary
A triglyceride (TG, triacylglycerol, TAG, or triacylglyceride) is an ester derived from glycerol and three fatty acids. Triglycerides are the main constituents of body fat in humans and other animals, as well as vegetable fat. They are also present in the blood to enable the bidirectional transference of adipose fat and blood glucose from the liver, and are a major component of human skin oils. (Wikipedia) De novo biosynthesis of triglycerides is also known as the phosphatidic acid pathway, and it is mainly associated with the liver and adipose tissue. All membrane-localized enzymes are coloured dark green in the image. First, dihydroxyacetone phosphate (or glycerone phosphate) from glycolysis is used by the cytosolic enzyme glycerol-3-phosphate dehydrogenase [NAD(+)] to synthesize sn-glycerol 3-phosphate. Second, the mitochondrial outer membrane enzyme glycerol-3-phosphate acyltransferase esterifies an acyl-group to the sn-1 position of sn-glycerol 3-phosphate to form 1-acyl-sn-glycerol 3-phosphate (lysophosphatidic acid or LPA). The next three steps are localized to the endoplasmic reticulum membrane. The enzyme 1-acyl-sn-glycerol-3-phosphate acyltransferase converts LPA into phosphatidic acid (1,2-diacyl-sn-glycerol 3-phosphate) by esterifying an acyl-group to the sn-2 position of the glycerol backbone. Next, magnesium-dependent phosphatidate phosphatase catalyzes the conversion of phosphatidic acid into diacylglycerol. Last, the enzyme diacylglycerol O-acyltransferase synthesizes triacylglycerol from diacylglycerol and a fatty acyl-CoA.

## References
PMID 18238778, PMID 21873652, PMID 16214399, PMID 8944226, PMID 24549054, PMID 7772607, PMID 14702039, PMID 17974005